beta-Alanine metabolism in Faecalicatena fissicatena (metagenomic species pangenome msp_1747)
Subsystem of Gut microbiome atlas model msp_1747, a genome-scale metabolic model of Faecalicatena fissicatena (metagenomic species pangenome msp_1747). It holds 5 reactions.
The model file names no subsystems; reactions are grouped by the subsystem or pathway that their identifiers have in BiGG, VMH, KEGG or MetaCyc, so a group may be only a fragment of its pathway.

- L-Aspartate + H+ → CO2 + beta-Alanine in the cytosol. L-Aspartate 1-carboxy-lyase (EC 4.1.1.11, 4.1.1.15), no gene assigned.
- ATP + beta-Alanine + Pantoate → PPi + AMP + PAN in the cytosol. (R)-Pantoate:beta-alanine ligase (AMP-forming) (EC 6.3.2.1), no gene assigned.
- H2O + NAD + 3-Aminopropanal → NADH + 2 H+ + beta-Alanine in the cytosol. beta-Aminopropion aldehyde:NAD+ oxidoreductase (EC 1.2.1.3), no gene assigned.
- 3-Hydroxypropanoyl-CoA ⇌ H2O + Acrylyl-CoA in the cytosol. 3-Hydroxypropionyl-CoA hydro-lyase (EC 4.2.1.17), no gene assigned.
- Acrylyl-CoA + FADH2 → FAD + Propionyl-CoA in the cytosol. Propanoyl-CoA:(acceptor) 2,3-oxidoreductase (EC 1.3.99.3), no gene assigned.